TBE6-bin-05_model_KBase_model (celawson87/reverseEcology), a genome-scale metabolic model of an organism or community that the file does not name: subsystems with one or two reactions
The model file names no subsystems; reactions are grouped by the subsystem or pathway that their identifiers have in BiGG, VMH, KEGG or MetaCyc, so a group may be only a fragment of its pathway.

Biosynthesis of siderophore group nonribosomal peptides
1. Isochorismate pyruvate-hydrolase (rxn02177_c0), EC 3.3.2.1
   H2O + Isochorismate -> Pyruvate + 2,3-Dihydroxy-2,3-dihydrobenzoate  (cytosol_0)
   Genes: TBE6-bin-05.genome.CDS.1333 or TBE6-bin-05.genome.CDS.2453

Flavone and flavonol biosynthesis
1. UDP apiose apigenin 7 O beta D glucoside 2 O beta D apiofuranosyltransferase (rxn03120_c0), EC 2.4.2.25
   UDP-apiose + Cosmetin <-> UDP + Apiin  (cytosol_0)
   Genes: TBE6-bin-05.genome.CDS.2201
2. S Adenosyl L methionine 5 7 4 trihydroxyflavone 4 O methyltransferase (rxn02548_c0), EC 2.1.1.75
   S-Adenosyl-L-methionine + Apigenin <-> S-Adenosyl-homocysteine + H+ + Acacetin  (cytosol_0)
   Genes: TBE6-bin-05.genome.CDS.1949

Limonene and pinene degradation
1. trans-2-Methyl-5-isopropylhexa-2,5-dienal dehydrogenase (rxn04271_c0), EC 1.2.1.-
   H2O + NAD + trans-2-Methyl-5-isopropylhexa-2,5-dienal <-> NADH + 2 H+ + trans-2-Methyl-5-isopropylhexa-2,5-dienoic acid  (cytosol_0)
   Genes: TBE6-bin-05.genome.CDS.1696
2. cis-2-Methyl-5-isopropylhexa-2,5-dienal dehydrogenase (rxn04270_c0), EC 1.2.1.-
   H2O + NAD + cis-2-Methyl-5-isopropylhexa-2,5-dienal <-> NADH + 2 H+ + cis-2-Methyl-5-isopropylhexa-2,5-dienoic acid  (cytosol_0)
   Genes: TBE6-bin-05.genome.CDS.1696

superpathway of purines degradation in plants
1. Guanosine aminohydrolase (rxn01547_c0), EC 3.5.4.15
   H2O + H+ + Guanosine <-> NH3 + Xanthosine  (cytosol_0)
   Genes: TBE6-bin-05.genome.CDS.2298

(aminomethyl)phosphonate degradation
1. diphosphate phosphohydrolase (rxn00001_c0), EC 3.6.1.1
   H2O + PPi -> 2 Phosphate + H+  (cytosol_0)
   Genes: TBE6-bin-05.genome.CDS.2581

Ascorbate and aldarate metabolism
1. galactarate hydro lyase 5 dehydro 4 deoxy D glucarate forming (rxn03887_c0), EC 4.2.1.42
   D-Mucic acid -> H2O + 5-Dehydro-4-deoxy-D-glucarate  (cytosol_0)
   Genes: TBE6-bin-05.genome.CDS.1740
2. L-Arabinonate hydro-lyase (rxn01828_c0), EC 4.2.1.25
   L-Arabinonate -> H2O + 2-Dehydro-3-deoxy-L-pentonate  (cytosol_0)
   Genes: TBE6-bin-05.genome.CDS.3007

pyruvate fermentation to opines
1. N D 1 carboxyethyl beta alanine NAD oxidoreductase beta alanine forming (rxn00655_c0), EC 1.5.1.26
   H2O + NAD + beta-Alanopine <-> NADH + Pyruvate + H+ + beta-Alanine  (cytosol_0)
   Genes: TBE6-bin-05.genome.CDS.2455

citrate lyase activation
1. ATP 3 dephospho CoA 5 triphosphoribosyltransferase (rxn09320_c0), EC 2.4.2.52, 2.7.8.25
   ATP + Dephospho-CoA <-> Adenine + 2'-(5''-triphosphoribosyl)-3'-dephospho-CoA  (cytosol_0)
   Genes: TBE6-bin-05.genome.CDS.2822 or TBE6-bin-05.genome.CDS.1687

Clavulanic acid biosynthesis
1. rxn03762 (rxn03762_c0), EC 2.5.1.66
   L-Arginine + Glyceraldehyde3-phosphate <-> Phosphate + H+ + L-N2-(2-Carboxyethyl)arginine  (cytosol_0)
   Genes: TBE6-bin-05.genome.CDS.2476

Riboflavin metabolism
1. ATP:riboflavin 5'-phosphotransferase (rxn00392_c0), EC 2.7.1.26
   ATP + Riboflavin <-> ADP + FMN + H+  (cytosol_0)
   Genes: (TBE6-bin-05.genome.CDS.2514) and (TBE6-bin-05.genome.CDS.2514)
2. ATP:FMN adenylyltransferase (rxn00122_c0), EC 2.7.7.2
   ATP + FMN -> PPi + FAD  (cytosol_0)
   Genes: (TBE6-bin-05.genome.CDS.2514) and (TBE6-bin-05.genome.CDS.2514)

Carbon fixation in photosynthetic organisms
1. Sedoheptulose 1,7-bisphosphate D-glyceraldehyde-3-phosphate-lyase (rxn01334_c0), EC 4.1.2.-, 4.1.2.13
   Sedoheptulose 1,7-bisphosphate <-> Glycerone-phosphate + D-Erythrose4-phosphate  (cytosol_0)
   Genes: ((TBE6-bin-05.genome.CDS.1708)) or ((TBE6-bin-05.genome.CDS.1929))
2. D Fructose 6 phosphate D glyceraldehyde 3 phosphate glycolaldehyde transferase (rxn00785_c0), EC 2.2.1.1
   D-fructose-6-phosphate + Glyceraldehyde3-phosphate <-> D-Xylulose5-phosphate + D-Erythrose4-phosphate  (cytosol_0)
   Genes: TBE6-bin-05.genome.CDS.2131

Ether lipid metabolism
1. rxn07261 (rxn07261_c0), EC 2.7.8.1
   CMP + 2 H+ + Plasmenylethanolamine <-> CDPethanolamine + 1-Alkenyl-2-acylglycerol  (cytosol_0)
   Genes: TBE6-bin-05.genome.CDS.2276
2. CDPethanolamine 1 alkyl 2 acylglycerol ethanolaminephosphotransferase (rxn07100_c0), EC 2.7.8.1
   CDPethanolamine + 1-Alkyl-2-acylglycerol <-> CMP + 2 H+ + 1-Alkyl-2-acylglycerophosphoethanolamine  (cytosol_0)
   Genes: TBE6-bin-05.genome.CDS.2276

Indole alkaloid biosynthesis
1. S Adenosyl L methionine 16 methoxy 2 3 dihydro 3 hydroxytabersonine N methyltransferase (rxn02819_c0), EC 2.1.1.99
   S-Adenosyl-L-methionine + 16-Methoxy-2,3-dihydro-3-hydroxytabersonine <-> S-Adenosyl-homocysteine + H+ + Deacetoxyvindoline  (cytosol_0)
   Genes: TBE6-bin-05.genome.CDS.2211

Taurine and hypotaurine metabolism
1. L-arginine:taurine amidinotransferase (rxn14301_c0), EC 2.1.4.1
   L-Arginine + Taurine <-> Ornithine + Taurocyamine  (cytosol_0)
   Genes: TBE6-bin-05.genome.CDS.2132

superpathway of chorismate metabolism
1. GTP 7,8-8,9-dihydrolase (rxn00299_c0), EC 3.5.4.16
   H2O + GTP -> Formate + H+ + 7,8-Dihydroneopterin 3'-triphosphate  (cytosol_0)
   Genes: TBE6-bin-05.genome.CDS.2386

Polycyclic aromatic hydrocarbon degradation
1. rxn03921 (rxn03921_c0), EC 1.2.1.-
   H2O + NAD + 1-Hydroxy-2-naphthaldehyde <-> NADH + 2 H+ + 1-Hydroxy-2-naphthoate  (cytosol_0)
   Genes: TBE6-bin-05.genome.CDS.1696
2. 2 formylbenzoate NAD oxidoreductase (rxn03915_c0), EC 1.2.1.78
   H2O + NAD + o-Formylbenzoic acid <-> NADH + 2 H+ + Phthalate  (cytosol_0)
   Genes: TBE6-bin-05.genome.CDS.1696

Lysine degradation
1. 6-Amino-2-oxohexanoate cyclation (rxn02916_c0)
   2-Oxo-6-aminocaproate -> H2O + H+ + delta1-Piperideine-2-carboxylate  (cytosol_0)
   Genes: unknown gene
2. N2 D 1 carboxylethyl L lysine NADP oxidoreductase L lysine forming (rxn00314_c0), EC 1.5.1.16
   H2O + NADP + Lysopine <-> NADPH + Pyruvate + L-Lysine + H+  (cytosol_0)
   Genes: TBE6-bin-05.genome.CDS.2372

Phenylpropanoid biosynthesis
1. beta-D-Glucosyl-2-coumarinate glucohydrolase (rxn03402_c0), EC 3.2.1.21
   H2O + beta-D-Glucosyl-2-coumarinate <-> D-Glucose + 2-Coumarinate  (cytosol_0)
   Genes: TBE6-bin-05.genome.CDS.2336

Chloroalkane and chloroalkene degradation
1. trans-3-Chloro-2-propene-1-ol:NAD+ oxidoreductase (rxn14054_c0), EC 1.1.1.1
   NAD + trans-3-Chloro-2-propene-1-ol <-> NADH + H+ + 3-Chloroallyl aldehyde  (cytosol_0)
   Genes: TBE6-bin-05.genome.CDS.2797 or TBE6-bin-05.genome.CDS.1931 or TBE6-bin-05.genome.CDS.2017
2. cis-3-Chloro-2-propene-1-ol:NAD+ oxidoreductase (rxn14089_c0), EC 1.1.1.1
   NAD + cis-3-Chloro-2-propene-1-ol <-> NADH + H+ + cis-3-Chloroallyl aldehyde  (cytosol_0)
   Genes: TBE6-bin-05.genome.CDS.2797 or TBE6-bin-05.genome.CDS.1931 or TBE6-bin-05.genome.CDS.2017

Nitrogen metabolism
1. carbonate hydro lyase carbon dioxide forming (rxn00102_c0), EC 4.2.1.1
   H+ + H2CO3 <-> H2O + CO2  (cytosol_0)
   Genes: TBE6-bin-05.genome.CDS.2098

Butanoate metabolism
1. Acetoin racemase (rxn02115_c0), EC 5.1.2.4
   ACTN <-> (S)-Acetoin  (cytosol_0)
   Genes: TBE6-bin-05.genome.CDS.2806
2. Acetoacetate:CoA ligase (AMP-forming) (rxn00988_c0), EC 6.2.1.16
   ATP + CoA + Acetoacetate -> PPi + AMP + H+ + Acetoacetyl-CoA  (cytosol_0)
   Genes: TBE6-bin-05.genome.CDS.2935

sophoraflavanone G biosynthesis
1. dimethylallyl-diphosphate:leachianone-G 2''-dimethylallyltransferase (rxn14090_c0), EC 2.5.1.71
   DMAPP + Leachianone G <-> PPi + H+ + Sophoraflavanone G  (cytosol_0)
   Genes: TBE6-bin-05.genome.CDS.2492
2. dimethylallyl-diphosphate:naringenin 8-dimethylallyltransferase (rxn14264_c0), EC 2.5.1.70
   DMAPP + Naringenin <-> PPi + H+ + Flavaprenin  (cytosol_0)
   Genes: TBE6-bin-05.genome.CDS.2358

Phenylalanine metabolism
1. L phenylalanine carboxy lyase phenylethylamine forming (rxn00497_c0), EC 4.1.1.28, 4.1.1.53
   L-Phenylalanine + H+ -> CO2 + Phenethylamine  (cytosol_0)
   Genes: ((TBE6-bin-05.genome.CDS.2916)) or ((TBE6-bin-05.genome.CDS.1900))
2. L-Phenylalanine:2-oxoglutarate aminotransferase (rxn00493_c0), EC 2.6.1.1, 2.6.1.5, 2.6.1.57
   2-Oxoglutarate + L-Phenylalanine <-> L-Glutamate + Phenylpyruvate  (cytosol_0)
   Genes: TBE6-bin-05.genome.CDS.2293

Fatty Acid Degradation
1. primary_alcohol:NAD+ oxidoreductase (rxn05871_c0), EC 1.1.1.1, 1.1.1.71
   NAD + 1-Alcohol <-> NADH + H+ + RCHO  (cytosol_0)
   Genes: TBE6-bin-05.genome.CDS.1931 or TBE6-bin-05.genome.CDS.2797 or TBE6-bin-05.genome.CDS.2017

Glutathione metabolism
1. L cysteinylglycine dipeptidase (rxn00650_c0), EC 3.4.11.1, 3.4.11.2, 3.4.11.23
   H2O + Cys-Gly <-> Glycine + L-Cysteine  (cytosol_0)
   Genes: ((TBE6-bin-05.genome.CDS.2597)) or ((TBE6-bin-05.genome.CDS.2897 or TBE6-bin-05.genome.CDS.1875)) or ((TBE6-bin-05.genome.CDS.2568))
2. Thiosulfate:thiol sulfurtransferase (rxn06060_c0), EC 2.8.1.3
   2 GSH + H2S2O3 <-> H+ + Sulfite + Oxidized glutathione + H2S  (cytosol_0)
   Genes: TBE6-bin-05.genome.CDS.3035 or TBE6-bin-05.genome.CDS.2886 or TBE6-bin-05.genome.CDS.2454

heterolactic fermentation
1. rxn11040 (rxn11040_c0), EC 1.1.1.343, 1.1.1.44
   NAD + 6-Phospho-D-gluconate <-> NADH + CO2 + D-Ribulose5-phosphate  (cytosol_0)
   Genes: TBE6-bin-05.genome.CDS.3153

ATP biosynthesis
1. F1 ATPase (rxn10042_c0), EC 3.6.3.14, 7.1.2.2
   ADP [cytosol_0] + Phosphate [cytosol_0] + 4 H+ [extracellular_0] <-> H2O [cytosol_0] + ATP [cytosol_0] + 3 H+ [cytosol_0]
   Genes: (TBE6-bin-05.genome.CDS.2485) and (TBE6-bin-05.genome.CDS.2480) and (TBE6-bin-05.genome.CDS.2479) and (TBE6-bin-05.genome.CDS.2477) and (TBE6-bin-05.genome.CDS.2481) and (TBE6-bin-05.genome.CDS.2478)

D-Alanine metabolism
1. alanine racemase (rxn00283_c0), EC 5.1.1.1
   L-Alanine <-> D-Alanine  (cytosol_0)
   Genes: TBE6-bin-05.genome.CDS.2612

Caprolactam degradation
1. Cyclohexylamine:oxygen oxidoreductase (deaminating) (rxn01600_c0), EC 1.4.3.12
   H2O + O2 + Cyclohexanamine <-> NH3 + H2O2 + Cyclohexanone  (cytosol_0)
   Genes: TBE6-bin-05.genome.CDS.2381

Lipopolysaccharide biosynthesis
1. CTP:3-deoxy-D-manno-octulosonate cytidylyltransferase (rxn02405_c0), EC 2.7.7.38
   CTP + KDO -> PPi + H+ + CMP-KDO  (cytosol_0)
   Genes: TBE6-bin-05.genome.CDS.2528

aerobic respiration I (cytochrome c)
1. dihydronicotinamide adenine dinucleotide coenzyme Q reductase (rxn08975_c0), EC 1.6.5.2, 1.6.5.3, 1.6.5.9
   NADH + H+ + Ubiquinone-8 -> NAD + Ubiquinol-8  (cytosol_0)
   Genes: TBE6-bin-05.genome.CDS.1824
2. fumarate reductase complex ie FRD involved in anaerobic respiration repressed in aerobic respiration (rxn09272_c0), EC 1.3.5.1, 1.3.99.1
   Succinate + Ubiquinone-8 <-> Fumarate + Ubiquinol-8  (cytosol_0)
   Genes: ((TBE6-bin-05.genome.CDS.2079)) or ((TBE6-bin-05.genome.CDS.2078) and (TBE6-bin-05.genome.CDS.2079))

lactose degradation II
1. 3-Ketolactose galactohydrolase (rxn03273_c0), EC 3.2.1.23
   H2O + 3-Ketolactose <-> beta-D-Glucose + 3-Keto-beta-D-galactose  (cytosol_0)
   Genes: TBE6-bin-05.genome.CDS.1983

Cyanoamino acid metabolism
1. (Z)-phenylacetaldehyde-oxime hydro-lyase (rxn07454_c0), EC 4.99.1.7
   (Z)-Phenylacetaldehyde oxime <-> H2O + Benzyl cyanide  (cytosol_0)
   Genes: TBE6-bin-05.genome.CDS.2612

ophiobolin F biosynthesis
1. geranylgeranyl diphosphate isopentenyl diphosphate transtransferase (rxn05287_c0), EC 2.5.1.81
   Isopentenyldiphosphate + Geranylgeranyl diphosphate -> PPi + H+ + pendp  (cytosol_0)
   Genes: TBE6-bin-05.genome.CDS.2350

enterobacterial common antigen biosynthesis
1. UDP N acetyl D glucosamine undecaprenyl phosphate N acetyl D glucosamine phosphotransferase (rxn08040_c0), EC 2.7.8.33
   UDP-N-acetylglucosamine + Undecaprenylphosphate <-> UMP + Undecaprenyl diphospho N-acetyl-glucosamine  (cytosol_0)
   Genes: TBE6-bin-05.genome.CDS.2487 or TBE6-bin-05.genome.CDS.1743

Metabolism of xenobiotics by cytochrome P450
1. Trichloroethanol:NAD+ oxidoreductase (rxn04908_c0), EC 1.1.1.1
   NADH + H+ + Chloral hydrate <-> H2O + NAD + Trichloroethanol  (cytosol_0)
   Genes: TBE6-bin-05.genome.CDS.2017 or TBE6-bin-05.genome.CDS.2797 or TBE6-bin-05.genome.CDS.1931

Retinol metabolism
1. Retinol:NAD+ oxidoreductase (rxn01530_c0), EC 1.1.1.1, 1.1.1.105
   NAD + Retinol <-> NADH + H+ + Retinal  (cytosol_0)
   Genes: TBE6-bin-05.genome.CDS.2017 or TBE6-bin-05.genome.CDS.2797 or TBE6-bin-05.genome.CDS.1931

Thiamine metabolism
1. 1-Deoxy-D-xylulose-5-phosphate pyruvate-lyase (carboxylating) (rxn03909_c0), EC 2.2.1.7
   Pyruvate + H+ + Glyceraldehyde3-phosphate -> CO2 + 1-deoxy-D-xylulose5-phosphate  (cytosol_0)
   Genes: TBE6-bin-05.genome.CDS.2943
2. ATP:thiamin-phosphate phosphotransferase (rxn00438_c0), EC 2.7.4.16
   ATP + H+ + Thiamine phosphate <-> ADP + TPP  (cytosol_0)
   Genes: TBE6-bin-05.genome.CDS.2975

Zeatin biosynthesis
1. 2-Isopentenyl-diphosphate:ATP delta2-isopentenyltransferase (rxn07841_c0), EC 2.5.1.-, 2.5.1.112
   ATP + DMAPP <-> PPi + H+ + Isopentenyl-ATP  (cytosol_0)
   Genes: TBE6-bin-05.genome.CDS.2385
2. 2-Isopentenyl-diphosphate:ADP delta2-isopentenyltransferase (rxn07842_c0), EC 2.5.1.-, 2.5.1.112
   ADP + DMAPP <-> PPi + H+ + Isopentenyl-ADP  (cytosol_0)
   Genes: TBE6-bin-05.genome.CDS.2385

long-chain fatty acid activation
1. acyl coenzyme A ligase (rxn09449_c0), EC 6.2.1.3
   ATP + CoA + ocdca -> PPi + AMP + H+ + strcoa  (cytosol_0)
   Genes: TBE6-bin-05.genome.CDS.2935
2. acyl coenzyme A ligase (rxn05736_c0), EC 6.2.1.3
   ATP + CoA + Myristic acid -> PPi + AMP + H+ + Myristoyl-CoA  (cytosol_0)
   Genes: TBE6-bin-05.genome.CDS.2935

L-lysine biosynthesis V
1. rxn04658 (rxn04658_c0), EC 1.2.1.-
   NADPH + H+ + N2-Acetyl-L-aminoadipyl-delta-phosphate -> NADP + Phosphate + N2-Acetyl-L-aminoadipate semialdehyde  (cytosol_0)
   Genes: TBE6-bin-05.genome.CDS.1696

Sesquiterpenoid and triterpenoid biosynthesis
1. 2E 6E farnesyl diphosphate lyase 3E 6E alpha farnesene forming (rxn14294_c0), EC 4.2.3.46
   Farnesyldiphosphate <-> PPi + H+ + alpha-Farnesene  (cytosol_0)
   Genes: TBE6-bin-05.genome.CDS.2828

Carbon fixation pathways in prokaryotes
1. Succinate:(acceptor) oxidoreductase (rxn00288_c0), EC 1.3.99.1
   Fumarate + FADH2 -> FAD + Succinate + H+  (cytosol_0)
   Genes: (TBE6-bin-05.genome.CDS.2078) and (TBE6-bin-05.genome.CDS.2079)

superpathway of cytosolic glycolysis (plants), pyruvate dehydrogenase and TCA cycle
1. 2 Oxoglutarate dehydrogenase complex (rxn08094_c0), EC 1.2.1.M9, 1.2.4.2, 1.8.1.4
   NAD + CoA + 2-Oxoglutarate <-> NADH + CO2 + Succinyl-CoA  (cytosol_0)
   Genes: TBE6-bin-05.genome.CDS.3141

Drug metabolism - other enzymes
1. 5 fluorouridine monophosphate diphosphate phospho alpha D ribosyl transferase (rxn11759_c0), EC 2.4.2.10
   PRPP + 5-FU <-> PPi + 5-Fluorouridine monophosphate  (cytosol_0)
   Genes: TBE6-bin-05.genome.CDS.1717
2. 5'-deoxy-5-fluorocytidine aminohydrolase (rxn11749_c0), EC 3.5.4.5
   H2O + H+ + 5'-Deoxy-5-fluorocytidine <-> NH3 + Doxifluridine  (cytosol_0)
   Genes: TBE6-bin-05.genome.CDS.1843

superpathway of histidine, purine, and pyrimidine biosynthesis
1. S dihydroorotate quinone oxidoreductase (rxn08335_c0), EC 1.3.3.1, 1.3.5.2
   S-Dihydroorotate + Ubiquinone-8 -> Orotate + Ubiquinol-8  (cytosol_0)
   Genes: (TBE6-bin-05.genome.CDS.2817) and (TBE6-bin-05.genome.CDS.2816)

sedoheptulose bisphosphate bypass
1. ATP:Sedoheptulose 7-phosphate 1-phosphotransferase (rxn01343_c0), EC 2.7.1.11
   ATP + Sedoheptulose7-phosphate <-> ADP + H+ + Sedoheptulose 1,7-bisphosphate  (cytosol_0)
   Genes: TBE6-bin-05.genome.CDS.2234

Glycosphingolipid biosynthesis - ganglio series
1. D Galactosyl N acetyl D galactosaminyl N acetylneuraminyl D galactosyl D glucosylceramide galactohydrolase (rxn11612_c0), EC 3.2.1.23
   H2O + GM1 <-> Galactose + GM2  (cytosol_0)
   Genes: TBE6-bin-05.genome.CDS.1983

pentose phosphate pathway (oxidative branch) I
1. D glucose 6 phosphate NADP 1 oxidoreductase (rxn00604_c0), EC 1.1.1.363, 1.1.1.49
   NADP + D-glucose-6-phosphate <-> NADPH + H+ + 6-phospho-D-glucono-1-5-lactone  (cytosol_0)
   Genes: TBE6-bin-05.genome.CDS.3152

2'-deoxymugineic acid phytosiderophore biosynthesis
1. S adenosyl L methionine S adenosyl L methionine 3 amino 3 carboxypropyltransferase (rxn00055_c0), EC 2.5.1.43
   3 S-Adenosyl-L-methionine <-> 4 H+ + 3 5-Methylthioadenosine + Nicotianamine  (cytosol_0)
   Genes: TBE6-bin-05.genome.CDS.2169 or TBE6-bin-05.genome.CDS.3134